A KEGG organism pathway
Organism: Shewanella sp. WE21 (Prokaryotes > Bacteria > other Gammaproteobacteria > Shewanella) (part 2 of 2)
Derived from the reference map by orthology, which does not show that the pathway is active here.

Reaction sequence 11
3) (R)-4'-Phosphopantothenoyl-L-cysteine => Pantetheine 4'-phosphate. (R)-4'-Phosphopantothenoyl-L-cysteine <=> Pantetheine 4'-phosphate + CO2 (R03269, EC 4.1.1.36). Catalysed by phosphopantothenoylcysteine decarboxylase / phosphopantothenate---cysteine ligase: coaBC.
4) Pantetheine 4'-phosphate => Dephospho-CoA. ATP + Pantetheine 4'-phosphate <=> Diphosphate + Dephospho-CoA (R03035, EC 2.7.7.3). Catalysed by pantetheine-phosphate adenylyltransferase: CKQ84_07375.
5) Dephospho-CoA => CoA. ATP + Dephospho-CoA <=> ADP + CoA (R00130, EC 2.7.1.24). Catalysed by dephospho-CoA kinase: CKQ84_05410.

Reaction sequence 12
1) Pimeloyl-[acyl-carrier protein] => 8-Amino-7-oxononanoate. Pimeloyl-[acyl-carrier protein] + L-Alanine <=> 8-Amino-7-oxononanoate + Acyl-carrier protein + CO2 (R10124, EC 2.3.1.47). Catalysed by 8-amino-7-oxononanoate synthase: CKQ84_22540.
2) New starting compound: Pimeloyl-CoA => 8-Amino-7-oxononanoate. Pimeloyl-CoA + L-Alanine <=> 8-Amino-7-oxononanoate + CoA + CO2 (R03210, EC 2.3.1.47). Catalysed by 8-amino-7-oxononanoate synthase: CKQ84_22540.
3) 8-Amino-7-oxononanoate => 7,8-Diaminononanoate. S-Adenosyl-L-methionine + 8-Amino-7-oxononanoate <=> S-Adenosyl-4-methylthio-2-oxobutanoate + 7,8-Diaminononanoate (R03231, EC 2.6.1.62). Catalysed by adenosylmethionine---8-amino-7-oxononanoate aminotransferase: CKQ84_22550.
4) 7,8-Diaminononanoate => Dethiobiotin. ATP + 7,8-Diaminononanoate + CO2 <=> ADP + Orthophosphate + Dethiobiotin (R03182, EC 6.3.3.3). Catalysed by dethiobiotin synthetase: bioD (CKQ84_22530).
5) Dethiobiotin => Biotin. Dethiobiotin + Sulfur donor + 2 S-Adenosyl-L-methionine + 2 e- + 2 H+ <=> Biotin + 2 L-Methionine + 2 5'-Deoxyadenosine (R01078, EC 2.8.1.6). Catalysed by biotin synthase: bioB (CKQ84_22545).

Reaction sequence 13
1) GTP => (8S)-3',8-Cyclo-7,8-dihydroguanosine 5'-triphosphate. GTP + S-Adenosyl-L-methionine + Reduced acceptor <=> (8S)-3',8-Cyclo-7,8-dihydroguanosine 5'-triphosphate + 5'-Deoxyadenosine + L-Methionine + Acceptor (R09394, EC 4.1.99.22). Catalysed by GTP 3',8-cyclase: moaA (CKQ84_07355), CKQ84_09695.
2) (8S)-3',8-Cyclo-7,8-dihydroguanosine 5'-triphosphate => Precursor Z. (8S)-3',8-Cyclo-7,8-dihydroguanosine 5'-triphosphate + H2O <=> Precursor Z + Diphosphate (R11372, EC 4.6.1.17). Catalysed by cyclic pyranopterin monophosphate synthase: moaC (CKQ84_09700).
3) Precursor Z => Molybdopterin. Precursor Z + 2 Thiocarboxy-[sulfur-carrier protein] <=> Molybdopterin + 2 Sulfur-carrier protein (R09395, EC 2.8.1.12). Catalysed by molybdopterin synthase catalytic subunit: CKQ84_09710.
4) Molybdopterin => Adenylated molybdopterin. ATP + Molybdopterin <=> Diphosphate + Adenylated molybdopterin (R09726, EC 2.7.7.75). Catalysed by molybdopterin adenylyltransferase: CKQ84_08560.
5) Adenylated molybdopterin => Molybdoenzyme molybdenum cofactor. Adenylated molybdopterin + Molybdate <=> Molybdoenzyme molybdenum cofactor + AMP + H2O (R09735, EC 2.10.1.1). Catalysed by molybdopterin molybdotransferase: CKQ84_07350, CKQ84_08880.

Reaction sequence 14
1) IMP => N6-(1,2-Dicarboxyethyl)-AMP. GTP + IMP + L-Aspartate <=> GDP + Orthophosphate + N6-(1,2-Dicarboxyethyl)-AMP (R01135, EC 6.3.4.4). Catalysed by adenylosuccinate synthase: CKQ84_11665, CKQ84_13880.
2) N6-(1,2-Dicarboxyethyl)-AMP => AMP. N6-(1,2-Dicarboxyethyl)-AMP <=> Fumarate + AMP (R01083, EC 4.3.2.2). Catalysed by adenylosuccinate lyase: CKQ84_21255.
3) AMP => ADP. ATP + AMP <=> 2 ADP (R00127, EC 2.7.4.3). Catalysed by adenylate kinase: CKQ84_17670.
4) ADP => ATP. ATP + NDP <=> ADP + Nucleoside triphosphate (R00331, EC 2.7.4.6). Catalysed by nucleoside-diphosphate kinase: CKQ84_20775.

Reaction sequence 15
1) Tetrahydrofolate => 5,10-Methylenetetrahydrofolate. 5,10-Methylenetetrahydrofolate + Glycine + H2O <=> Tetrahydrofolate + L-Serine (R00945, EC 2.1.2.1). Catalysed by glycine hydroxymethyltransferase: glyA (CKQ84_14000).
2) 5,10-Methylenetetrahydrofolate <=> 5,10-Methenyltetrahydrofolate. 5,10-Methylenetetrahydrofolate + NADP+ <=> 5,10-Methenyltetrahydrofolate + NADPH (R01220, EC 1.5.1.5). Catalysed by methylenetetrahydrofolate dehydrogenase (NADP+) / methenyltetrahydrofolate cyclohydrolase: CKQ84_23455.
3) 5,10-Methenyltetrahydrofolate <=> 10-Formyltetrahydrofolate. 5,10-Methenyltetrahydrofolate + H2O <=> 10-Formyltetrahydrofolate + H+ (R01655, EC 3.5.4.9). Catalysed by methylenetetrahydrofolate dehydrogenase (NADP+) / methenyltetrahydrofolate cyclohydrolase: CKQ84_23455.
4) 10-Formyltetrahydrofolate => Tetrahydrofolate. Tetrahydrofolate + Formate + ATP <=> ADP + Orthophosphate + 10-Formyltetrahydrofolate (R00943, EC 6.3.4.3). Catalysed by formate--tetrahydrofolate ligase: CKQ84_04735.

Reaction sequence 16
1) Octanoyl-[acp] => [Lipoyl-carrier protein E2]-N6-octanoyl-L-lysine. Octanoyl-[acp] + Lipoyl-carrier protein E2 <=> [Lipoyl-carrier protein E2]-N6-octanoyl-L-lysine + Acyl-carrier protein (R12427, EC 2.3.1.181). Catalysed by lipoyl(octanoyl) transferase: CKQ84_13425.
2) [Lipoyl-carrier protein E2]-N6-octanoyl-L-lysine => Enzyme N6-(dihydrolipoyl)lysine. [Lipoyl-carrier protein E2]-N6-octanoyl-L-lysine + [Fe-S] cluster scaffold protein carrying a [4Fe-4S]2+ cluster + 2 S-Adenosyl-L-methionine + 2 Reduced [2Fe-2S] ferredoxin + 8 H+ <=> Enzyme N6-(dihydrolipoyl)lysine + [Fe-S] cluster scaffold protein + 2 Hydrogen sulfide + 4 Fe2+ + 2 L-Methionine + 2 5'-Deoxyadenosine + 2 Oxidized [2Fe-2S] ferredoxin (R12423, EC 2.8.1.8). Catalysed by lipoyl synthase: lipA (CKQ84_13420).
3) From the substrate of step 1: Octanoyl-[acp] => [Glycine cleavage system H]-N6-octanoyl-L-lysine. Octanoyl-[acp] + Glycine cleavage system H <=> [Glycine cleavage system H]-N6-octanoyl-L-lysine + Acyl-carrier protein (R12428, EC 2.3.1.181). Catalysed by lipoyl(octanoyl) transferase: CKQ84_13425.
4) [Glycine cleavage system H]-N6-octanoyl-L-lysine => Dihydrolipoylprotein. [Glycine cleavage system H]-N6-octanoyl-L-lysine + [Fe-S] cluster scaffold protein carrying a [4Fe-4S]2+ cluster + 2 S-Adenosyl-L-methionine + 2 Reduced [2Fe-2S] ferredoxin + 8 H+ <=> Dihydrolipoylprotein + [Fe-S] cluster scaffold protein + 2 Hydrogen sulfide + 4 Fe2+ + 2 L-Methionine + 2 5'-Deoxyadenosine + 2 Oxidized [2Fe-2S] ferredoxin (R12424, EC 2.8.1.8). Catalysed by lipoyl synthase: lipA.

Reaction sequence 17
1) L-Glutamate => gamma-L-Glutamyl-L-cysteine. ATP + L-Glutamate + L-Cysteine <=> ADP + Orthophosphate + gamma-L-Glutamyl-L-cysteine (R00894, EC 6.3.2.2). Catalysed by glutamate---cysteine ligase: CKQ84_02280.
2) gamma-L-Glutamyl-L-cysteine => Glutathione. ATP + gamma-L-Glutamyl-L-cysteine + Glycine <=> ADP + Orthophosphate + Glutathione (R00497, EC 6.3.2.3). Catalysed by glutathione synthase: CKQ84_12195.

Reaction sequence 18 (genes listed for only part of it)
1) Cob(II)yrinate a,c diamide => Adenosyl cobyrinate a,c diamide. 2 ATP + 2 Cob(II)yrinate a,c diamide + [Reduced NADPH---hemoprotein reductase] <=> 2 Triphosphate + 2 Adenosyl cobyrinate a,c diamide + [Oxidized NADPH---hemoprotein reductase] (R12184, EC 2.5.1.17). Catalysed by cob(I)alamin adenosyltransferase: cobO (CKQ84_12975).
2) Adenosyl cobyrinate a,c diamide => Adenosyl cobyrinate hexaamide. Reaction R05225. No gene is listed for this step.
3) Adenosyl cobyrinate hexaamide => Adenosyl cobinamide. ATP + Adenosyl cobyrinate hexaamide + (R)-1-Aminopropan-2-ol <=> ADP + Orthophosphate + Adenosyl cobinamide (R07302, EC 6.3.1.10). Catalysed by adenosylcobinamide-phosphate synthase: CKQ84_01695.
4) Adenosyl cobinamide => Adenosyl cobinamide phosphate. Adenosyl cobinamide + ATP <=> Adenosyl cobinamide phosphate + ADP (R05221, EC 2.7.1.156). Catalysed by adenosylcobinamide kinase / adenosylcobinamide-phosphate guanylyltransferase: CKQ84_12965. Alternatively: Adenosyl cobinamide + GTP <=> Adenosyl cobinamide phosphate + GDP (R06558, EC 2.7.1.156). Catalysed by adenosylcobinamide kinase / adenosylcobinamide-phosphate guanylyltransferase: CKQ84_12965.
Alternative to steps 3-4: Adenosyl cobyrinate hexaamide => Adenosyl cobinamide phosphate. Adenosyl cobyrinate hexaamide + D-1-Aminopropan-2-ol O-phosphate + ATP <=> Adenosyl cobinamide phosphate + ADP + Orthophosphate (R06529, EC 6.3.1.10). Catalysed by adenosylcobinamide-phosphate synthase: CKQ84_01695.
5) Adenosyl cobinamide phosphate => Adenosine-GDP-cobinamide. Adenosyl cobinamide phosphate + GTP <=> Adenosine-GDP-cobinamide + Diphosphate (R05222, EC 2.7.7.62). Catalysed by adenosylcobinamide kinase / adenosylcobinamide-phosphate guanylyltransferase: CKQ84_12965.
6) New starting compound: Dimethylbenzimidazole => N1-(5-Phospho-alpha-D-ribosyl)-5,6-dimethylbenzimidazole. Nicotinate D-ribonucleotide + Dimethylbenzimidazole <=> Nicotinate + N1-(5-Phospho-alpha-D-ribosyl)-5,6-dimethylbenzimidazole + H+ (R04148, EC 2.4.2.21). Catalysed by nicotinate-nucleotide--dimethylbenzimidazole phosphoribosyltransferase: cobT (CKQ84_12955).
7) N1-(5-Phospho-alpha-D-ribosyl)-5,6-dimethylbenzimidazole => alpha-Ribazole. N1-(5-Phospho-alpha-D-ribosyl)-5,6-dimethylbenzimidazole + H2O <=> alpha-Ribazole + Orthophosphate (R04594, EC 3.1.3.73). Catalysed by alpha-ribazole phosphatase: CKQ84_12940.
8) Adenosine-GDP-cobinamide + alpha-Ribazole => Cobamide coenzyme. Cobamide coenzyme + GMP <=> Adenosine-GDP-cobinamide + alpha-Ribazole (R05223, EC 2.7.8.26). Catalysed by adenosylcobinamide-GDP ribazoletransferase: CKQ84_12960.

Reaction sequence 19 (genes listed for only part of it)
1) Malonyl-[acyl-carrier protein] => Malonyl-[acp] methyl ester. S-Adenosyl-L-methionine + Malonyl-[acyl-carrier protein] <=> S-Adenosyl-L-homocysteine + Malonyl-[acp] methyl ester (R09543, EC 2.1.1.197). Catalysed by malonyl-CoA O-methyltransferase: CKQ84_22535.
2) Malonyl-[acp] methyl ester => 3-Ketoglutaryl-[acp] methyl ester. Malonyl-[acp] methyl ester + Malonyl-[acyl-carrier protein] <=> 3-Ketoglutaryl-[acp] methyl ester + CO2 + Acyl-carrier protein (R10115, EC 2.3.1.179, 2.3.1.41). Catalysed by 3-oxoacyl-[acyl-carrier-protein] synthase I: CKQ84_10025, CKQ84_16575; 3-oxoacyl-[acyl-carrier-protein] synthase II: CKQ84_10010, fabF (CKQ84_22750).
3) 3-Ketoglutaryl-[acp] methyl ester => 3-Hydroxyglutaryl-[acp] methyl ester. 3-Ketoglutaryl-[acp] methyl ester + NADPH + H+ <=> 3-Hydroxyglutaryl-[acp] methyl ester + NADP+ (R10116, EC 1.1.1.100). Catalysed by 3-oxoacyl-[acyl-carrier protein] reductase: fabG (CKQ84_00255), CKQ84_07060, CKQ84_10015, fabG (CKQ84_22760).
4) 3-Hydroxyglutaryl-[acp] methyl ester => Enoylglutaryl-[acp] methyl ester. 3-Hydroxyglutaryl-[acp] methyl ester <=> Enoylglutaryl-[acp] methyl ester + H2O (R10117, EC 4.2.1.59). Catalysed by 3-hydroxyacyl-[acyl-carrier-protein] dehydratase: fabZ (CKQ84_00455).
5) Enoylglutaryl-[acp] methyl ester => Glutaryl-[acp] methyl ester. Reaction R10118. No gene is listed for this step.
6) Glutaryl-[acp] methyl ester => 3-Ketopimeloyl-[acp] methyl ester. Glutaryl-[acp] methyl ester + Malonyl-[acyl-carrier protein] <=> 3-Ketopimeloyl-[acp] methyl ester + CO2 + Acyl-carrier protein (R10119, EC 2.3.1.179, 2.3.1.41). Catalysed by 3-oxoacyl-[acyl-carrier-protein] synthase I: CKQ84_10025, CKQ84_16575; 3-oxoacyl-[acyl-carrier-protein] synthase II: CKQ84_10010, fabF.
7) 3-Ketopimeloyl-[acp] methyl ester => 3-Hydroxypimeloyl-[acp] methyl ester. 3-Ketopimeloyl-[acp] methyl ester + NADPH + H+ <=> 3-Hydroxypimeloyl-[acp] methyl ester + NADP+ (R10120, EC 1.1.1.100). Catalysed by 3-oxoacyl-[acyl-carrier protein] reductase: fabG, CKQ84_07060, CKQ84_10015.
8) 3-Hydroxypimeloyl-[acp] methyl ester => Enoylpimeloyl-[acp] methyl ester. 3-Hydroxypimeloyl-[acp] methyl ester <=> Enoylpimeloyl-[acp] methyl ester + H2O (R10121, EC 4.2.1.59). Catalysed by 3-hydroxyacyl-[acyl-carrier-protein] dehydratase: fabZ.
9) Enoylpimeloyl-[acp] methyl ester => Pimeloyl-[acyl-carrier protein] methyl ester. Reaction R10122. No gene is listed for this step.
10) Pimeloyl-[acyl-carrier protein] methyl ester => Pimeloyl-[acyl-carrier protein]. Pimeloyl-[acyl-carrier protein] methyl ester + H2O <=> Pimeloyl-[acyl-carrier protein] + Methanol (R09725, EC 3.1.1.85). Catalysed by pimeloyl-[acyl-carrier protein] methyl ester esterase: bioH (CKQ84_06880).

Reaction sequence 20 (genes listed for only part of it)
1) L-Glutamyl-tRNA(Glu) => (S)-4-Amino-5-oxopentanoate. Reaction R04109 (CKQ84_03735), as in step 2 of reaction sequence 1.
2) (S)-4-Amino-5-oxopentanoate => 5-Aminolevulinate. Reaction R02272 (hemL), as in step 3 of reaction sequence 1.
3) 5-Aminolevulinate => Porphobilinogen. Reaction R00036 (CKQ84_10465, CKQ84_18040), as in step 4 of reaction sequence 1.
4) Porphobilinogen => Hydroxymethylbilane. Reaction R00084 (CKQ84_05580), as in step 5 of reaction sequence 1.
5) Hydroxymethylbilane => Uroporphyrinogen III. Reaction R03165 (CKQ84_05585), as in step 6 of reaction sequence 1.
6) Uroporphyrinogen III => Precorrin 2. 2 S-Adenosyl-L-methionine + Uroporphyrinogen III <=> 2 S-Adenosyl-L-homocysteine + Precorrin 2 (R03194, EC 2.1.1.107). Catalysed by uroporphyrin-III C-methyltransferase: cobA (CKQ84_12745); uroporphyrin-III C-methyltransferase: CKQ84_05590.
7) Precorrin 2 => Sirohydrochlorin. Precorrin 2 + NAD+ <=> Sirohydrochlorin + NADH + H+ (R03947, EC 1.3.1.76). Catalysed by precorrin-2 dehydrogenase: CKQ84_16400.
8) Sirohydrochlorin => Siroheme. Reaction R02864. No gene is listed for this step.

Reaction sequence 21
1) L-Glutamine => Carbamoyl phosphate. 2 ATP + L-Glutamine + HCO3- + H2O <=> 2 ADP + Orthophosphate + L-Glutamate + Carbamoyl phosphate (R00575, EC 6.3.5.5). Catalysed by carbamoyl-phosphate synthase large subunit: carB (CKQ84_13270); carbamoyl-phosphate synthase small subunit: CKQ84_13265.
2) Carbamoyl phosphate => N-Carbamoyl-L-aspartate. Carbamoyl phosphate + L-Aspartate <=> Orthophosphate + N-Carbamoyl-L-aspartate (R01397, EC 2.1.3.2). Catalysed by aspartate carbamoyltransferase catalytic subunit: CKQ84_01765.
3) N-Carbamoyl-L-aspartate => (S)-Dihydroorotate. (S)-Dihydroorotate + H2O <=> N-Carbamoyl-L-aspartate (R01993, EC 3.5.2.3). Catalysed by dihydroorotase: CKQ84_13085.
4) (S)-Dihydroorotate => Orotate. (S)-Dihydroorotate + Quinone <=> Orotate + Hydroquinone (R01868, EC 1.3.5.2). Catalysed by dihydroorotate dehydrogenase: CKQ84_21050.
5) Orotate + 5-Phospho-alpha-D-ribose 1-diphosphate => Orotidine 5'-phosphate. Orotidine 5'-phosphate + Diphosphate <=> Orotate + 5-Phospho-alpha-D-ribose 1-diphosphate (R01870, EC 2.4.2.10). Catalysed by orotate phosphoribosyltransferase: CKQ84_10225.
6) Orotidine 5'-phosphate => UMP. Orotidine 5'-phosphate <=> UMP + CO2 (R00965, EC 4.1.1.23). Catalysed by orotidine-5'-phosphate decarboxylase: CKQ84_20285.

Reaction sequence 22 (genes listed for only part of it)
1) L-Valine <=> 3-Methyl-2-oxobutanoic acid. L-Valine + 2-Oxoglutarate <=> 3-Methyl-2-oxobutanoic acid + L-Glutamate (R01214, EC 2.6.1.42). Catalysed by branched-chain amino acid aminotransferase: CKQ84_09800.
2) 3-Methyl-2-oxobutanoic acid => 2-Dehydropantoate. 5,10-Methylenetetrahydrofolate + 3-Methyl-2-oxobutanoic acid + H2O <=> Tetrahydrofolate + 2-Dehydropantoate (R01226, EC 2.1.2.11). Catalysed by 3-methyl-2-oxobutanoate hydroxymethyltransferase: panB (CKQ84_12355), panB (CKQ84_15980).
3) 2-Dehydropantoate => (R)-Pantoate. (R)-Pantoate + NADP+ <=> 2-Dehydropantoate + NADPH + H+ (R02472, EC 1.1.1.169). Catalysed by 2-dehydropantoate 2-reductase: CKQ84_03675.
4) New starting compound: L-Aspartate => beta-Alanine. Reaction R00489. No gene is listed for this step.
5) (R)-Pantoate + beta-Alanine => Pantothenate. ATP + (R)-Pantoate + beta-Alanine <=> AMP + Diphosphate + Pantothenate (R02473, EC 6.3.2.1). Catalysed by pantoate--beta-alanine ligase: CKQ84_12350.

Further reactions
Coproporphyrin III => Fe-coproporphyrin III. Fe-coproporphyrin III + 2 H+ <=> Coproporphyrin III + Fe2+ (R11329, EC 4.99.1.9). Catalysed by protoporphyrin/coproporphyrin ferrochelatase: CKQ84_14925, CKQ84_17675.
3-Hydroxy-L-kynurenine => 3-Hydroxyanthranilate. 3-Hydroxy-L-kynurenine + H2O <=> 3-Hydroxyanthranilate + L-Alanine (R02668, EC 3.7.1.3). Catalysed by kynureninase: CKQ84_09875.
D-Glucose 1-phosphate => UDP-glucose. UTP + D-Glucose 1-phosphate <=> Diphosphate + UDP-glucose (R00289, EC 2.7.7.9). Catalysed by UTP--glucose-1-phosphate uridylyltransferase: galU (CKQ84_00345).
UDP-glucose => UDP-glucuronate. UDP-glucose + H2O + 2 NAD+ <=> UDP-glucuronate + 2 NADH + 2 H+ (R00286, EC 1.1.1.22). Catalysed by UDPglucose 6-dehydrogenase: CKQ84_15650.
Thiamin monophosphate => Thiamine. Thiamin monophosphate + H2O <=> Thiamine + Orthophosphate (R02135, EC 3.1.3.1). Catalysed by alkaline phosphatase: CKQ84_12190.
8-Amino-7-(carboxyamino)nonanoate => Dethiobiotin. 8-Amino-7-(carboxyamino)nonanoate + ATP <=> Dethiobiotin + ADP + Orthophosphate (R12934, EC 6.3.3.3). Catalysed by dethiobiotin synthetase: bioD.
Chorismate => 4-Amino-4-deoxychorismate. Chorismate + L-Glutamine <=> 4-Amino-4-deoxychorismate + L-Glutamate (R01716, EC 2.6.1.85). Catalysed by para-aminobenzoate synthetase component II: CKQ84_04485; para-aminobenzoate synthetase component I: pabB (CKQ84_18380).
4-Amino-4-deoxychorismate => 4-Aminobenzoate. 4-Amino-4-deoxychorismate <=> 4-Aminobenzoate + Pyruvate (R05553, EC 4.1.3.38). Catalysed by 4-amino-4-deoxychorismate lyase: pabC (CKQ84_21160).
Phylloquinone => Phylloquinol. Phylloquinone + NADH + H+ <=> Phylloquinol + NAD+ (R03816, EC 1.6.5.2). Catalysed by NAD(P)H dehydrogenase (quinone): CKQ84_08625.
Heme => Heme O. Heme + H2O + trans,trans-Farnesyl diphosphate <=> Heme O + Diphosphate (R07411, EC 2.5.1.141). Catalysed by heme o synthase: CKQ84_06820, CKQ84_07035.
Heme O => Heme A. Heme O + H2O + 2 Acceptor <=> Heme A + 2 Reduced acceptor (R07412, EC 1.17.99.9). Catalysed by heme a synthase: CKQ84_06815.
GTP => 7,8-Dihydroneopterin 3'-triphosphate. GTP + H2O <=> 7,8-Dihydroneopterin 3'-triphosphate + Formate (R00424, EC 3.5.4.16). Catalysed by GTP cyclohydrolase IA: CKQ84_10230.
4-Methyl-5-(2-phosphooxyethyl)thiazole + 4-Amino-5-hydroxymethyl-2-methylpyrimidine diphosphate => Thiamin monophosphate. 4-Amino-5-hydroxymethyl-2-methylpyrimidine diphosphate + 4-Methyl-5-(2-phosphooxyethyl)thiazole <=> Diphosphate + Thiamin monophosphate (R03223, EC 2.5.1.3). Catalysed by hydroxymethylpyrimidine kinase / phosphomethylpyrimidine kinase / thiamine-phosphate diphosphorylase: thiE.
Menaquinone => Menaquinol. Menaquinone + H+ + NADH <=> Menaquinol + NAD+ (R02964, EC 1.6.5.2). Catalysed by NAD(P)H dehydrogenase (quinone): CKQ84_08625.
NAD+ => NADP+. ATP + NAD+ <=> ADP + NADP+ (R00104, EC 2.7.1.23). Catalysed by NAD+ kinase: CKQ84_00935.
Dihydrofolate <=> Folate. Dihydrofolate + NAD+ <=> Folate + NADH + H+ (R02235, EC 1.5.1.3). Catalysed by dihydrofolate reductase: CKQ84_02595.
Folate => Tetrahydrofolate. Tetrahydrofolate + 2 NAD+ <=> Folate + 2 NADH + 2 H+ (R00937, EC 1.5.1.3). Catalysed by dihydrofolate reductase: CKQ84_02595.
Tetrahydrofolate <=> THF-L-glutamate. ATP + Tetrahydrofolate + L-Glutamate <=> ADP + Orthophosphate + THF-L-glutamate (R00942, EC 6.3.2.17). Catalysed by dihydrofolate synthase / folylpolyglutamate synthase: CKQ84_16600.
Folate => Tetrahydrofolate. Tetrahydrofolate + 2 NADP+ <=> Folate + 2 NADPH + 2 H+ (R00940, EC 1.5.1.3). Catalysed by dihydrofolate reductase: CKQ84_02595.
Dihydrofolate <=> Folate. Dihydrofolate + NADP+ <=> Folate + NADPH + H+ (R02236, EC 1.5.1.3). Catalysed by dihydrofolate reductase: CKQ84_02595.
UDP-glucuronate <=> UDP-D-galacturonate (R01385, EC 5.1.3.6). Catalysed by UDP-glucuronate 4-epimerase: CKQ84_15645.
4-Amino-5-hydroxymethyl-2-methylpyrimidine => 4-Amino-2-methyl-5-(phosphooxymethyl)pyrimidine. ATP + 4-Amino-5-hydroxymethyl-2-methylpyrimidine <=> ADP + 4-Amino-2-methyl-5-(phosphooxymethyl)pyrimidine (R03471, EC 2.7.1.49). Catalysed by hydroxymethylpyrimidine kinase / phosphomethylpyrimidine kinase / thiamine-phosphate diphosphorylase: thiE.
Enzyme N6-(dihydrolipoyl)lysine <=> Enzyme N6-(lipoyl)lysine. Enzyme N6-(dihydrolipoyl)lysine + NAD+ <=> Enzyme N6-(lipoyl)lysine + NADH + H+ (R07618, EC 1.8.1.4). Catalysed by dihydrolipoyl dehydrogenase: lpdA (CKQ84_05350).
L-Methionine => S-Adenosyl-L-methionine. Orthophosphate + Diphosphate + S-Adenosyl-L-methionine <=> ATP + L-Methionine + H2O (R00177, EC 2.5.1.6). Catalysed by S-adenosylmethionine synthetase: CKQ84_03355, CKQ84_10595.
Cob(I)alamin => Cobamide coenzyme. ATP + Cob(I)alamin <=> Triphosphate + Cobamide coenzyme (R01492, EC 2.5.1.17). Catalysed by cob(I)alamin adenosyltransferase: cobO.
3-(4-Hydroxyphenyl)pyruvate => Homogentisate. 3-(4-Hydroxyphenyl)pyruvate + Oxygen <=> Homogentisate + CO2 (R02521, EC 1.13.11.27). Catalysed by 4-hydroxyphenylpyruvate dioxygenase: hppD (CKQ84_17250).
L-Cysteine => [Enzyme]-S-sulfanylcysteine. [Enzyme]-cysteine + L-Cysteine <=> [Enzyme]-S-sulfanylcysteine + L-Alanine (R07460, EC 2.8.1.7). Catalysed by cysteine desulfurase: CKQ84_20820.
7,8-Dihydrobiopterin => Tetrahydrobiopterin. Tetrahydrobiopterin + NADP+ <=> 7,8-Dihydrobiopterin + NADPH + H+ (R11765, EC 1.5.1.3). Catalysed by dihydrofolate reductase: CKQ84_02595.
THF-polyglutamate <=> THF-polyglutamate. ATP + THF-polyglutamate(n) + L-Glutamate <=> ADP + Orthophosphate + THF-polyglutamate(n+1) (R04241, EC 6.3.2.17). Catalysed by dihydrofolate synthase / folylpolyglutamate synthase: CKQ84_16600.

Other genes on the map
CKQ84_13840: hypothetical protein [K24843]

This pathway is Biosynthesis of cofactors - Shewanella sp. WE21.
KEGG pathway shew01240

Modules complete in this genome
Riboflavin biosynthesis, plants and bacteria, GTP => riboflavin/FMN/FAD (M00125)
Tetrahydrofolate biosynthesis, GTP => THF (M00126)
Thiamine biosynthesis, prokaryotes, AIR (+ DXP/tyrosine) => TMP/TPP (M00127)
Adenine ribonucleotide biosynthesis, IMP => ADP,ATP (M00049)
Pyrimidine ribonucleotide biosynthesis, UMP => UDP/UTP,CDP/CTP (M00052)
C1-unit interconversion, prokaryotes (M00140)
NAD biosynthesis, aspartate => quinolinate => NAD (M00115)
Menaquinone biosynthesis, chorismate (+ polyprenyl-PP) => menaquinol (M00116)
Ubiquinone biosynthesis, prokaryotes, chorismate (+ polyprenyl-PP) => ubiquinol (M00117)
Glutathione biosynthesis, glutamate => glutathione (M00118)
Coenzyme A biosynthesis, pantothenate => CoA (M00120)
Heme biosynthesis, plants and bacteria, glutamate => heme (M00121)
Biotin biosynthesis, pimeloyl-ACP/CoA => biotin (M00123)
Pyridoxal phosphate biosynthesis, erythrose-4P => pyridoxal-P (M00124)
Lipoic acid biosynthesis, plants and bacteria, octanoyl-ACP => dihydrolipoyl-E2/H (M00881)
Molybdenum cofactor biosynthesis, GTP => molybdenum cofactor (M00880)
Ubiquinone biosynthesis, O2-independent, prokaryotes, chorismate (+ polyprenyl-PP) => ubiquinol (M00989)
